A KEGG organism pathway
Organism: Dysgonomonas sp. HDW5B (Prokaryotes > Bacteria > Bacteroidota > Dysgonomonas)
The steps and any description are KEGG's general ones. This genome's genes are matched to them by orthology.
Only part of this genome's gene assignments is listed here.

Reactions:
4-Hydroxy-2-oxopentanoate => Acetaldehyde + Pyruvate. Acetaldehyde + Pyruvate <=> 4-Hydroxy-2-oxopentanoate (R00750, EC 4.1.3.39). Catalysed by 4-hydroxy 2-oxovalerate aldolase: G7051_03710.
(S)-3-Hydroxybutanoyl-CoA => Acetoacetyl-CoA. (S)-3-Hydroxybutanoyl-CoA + NADP+ <=> Acetoacetyl-CoA + NADPH + H+ (R01976, EC 1.1.1.157). Catalysed by 3-hydroxybutyryl-CoA dehydrogenase: G7051_06855.

This pathway is Benzoate degradation - Dysgonomonas sp. HDW5B.
KEGG pathway dyh00362
Class: Metabolism > Xenobiotics biodegradation and metabolism
